Organism: Escherichia coli
Category: Metabolic

Description
Phospholipids are membrane components in E. coli. The major phospholipids of E. coli are phosphatidylethanolamine, phosphatidylglycerol and cardiolipin. All phospholipids contain sn-glycerol-3-phosphate esterified with fatty acids at the sn-1 and sn-2 positions. The reaction starts from a glycerone phosphate (dihydroxyacetone phosphate) produced in glycolysis. The glycerone phosphate is transformed to a sn-glycerol 3-phosphate (glycerol 3 phosphate) by NADPH driven glycerol-3-phosphate dehydrogenase. Sn-glycerol 3-phosphate is transformed to a 1-acyl-sn-glycerol 3-phosphate(1-oleyl-2-lyso-phosphatidate , 1-palmitoylglycerol 3-phosphate , 1-stearoyl-sn-glycerol 3-phosphate). This can be achieve by a sn-glycerol-3-phosphate 1-0-acyltransferase that interacts either with a long-chain acyl-CoA or with an acyl-[acp]. The 1-acyl-sn-glycerol 3-phosphate is transformed into a 1,2-diacyl-sn-glycerol 3-phosphate through a 1-acylglycerol-3-phosphate O-acyltransferase. This compound is then converted into a CPD-diacylglycerol through a CTP (phosphatidate cytididyltransferase. CPD-diacylglycerol can be transformed either to a L-1-phosphatidylserine or a L-1-phosphatidylglycerol-phosphate through a phosphatidylserine synthase or a phosphatidylglycerophosphate synthase respectively. The L-1-phosphatidylserine transforms into L-1-phosphatidylethanolamine through a phosphatidylserine decarboxylase, o the other hand L-1-phosphatidylglycerol-phosphate gets transformed into a L-1-phosphatidyl-glycerol through a phosphatidylglycerophosphatase. These 2 products combines produce a cardiolipin and a ethanolamine. The L-1 phosphatidyl-glycerol can also interact with cardiolipin synthase resulting in a glycerol and a cardiolipin.

Reactions among these elements
1. DG(12:0/14:0/0:0) + Cytidine triphosphate + Hydrogen Ion => CDP-DG(12:0/14:0) + Pyrophosphate; catalysed by CDP-diglyceride synthetase (cdsA)
2. CDP-DG(12:0/14:0) + L-Serine => Cytidine monophosphate + Hydrogen Ion + PS(12:0/14:0); catalysed by phosphatidylserine synthase (pssA)
3. PS(12:0/14:0) + Hydrogen Ion => Carbon dioxide + PE(12:0/14:0); catalysed by phosphatidylserine decarboxylase (psd)
4. Dihydroxyacetone phosphate + Hydrogen Ion + NADPH => NADP + Glycerol 3-phosphate; catalysed by glycerol-3-phosphate dehydrogenase (aerobic) (gpsA)
5. CDP-DG(12:0/14:0) + Glycerol 3-phosphate => Cytidine monophosphate + Hydrogen Ion + PGP(12:0/14:0); catalysed by phosphatidylglycerophosphate synthase (pgsA), CDP-diacylglycerol--glycerol-3-phosphate 3-phosphatidyltransferase
6. PGP(12:0/14:0) + Water => PG(12:0/14:0) + Phosphate; catalysed by phosphatidylglycerophosphatase  (pgpB, pgpA)
7. Lauroyl-CoA + Glycerol 3-phosphate => Coenzyme A + LysoPA(12:0/0:0); catalysed by Glycerol-3-phosphate acyltransferase, glycerol-3-phosphate acyltransferase (plsB)

Proteins
Glycerol-3-phosphate dehydrogenase [NAD(P)+] (gpsA, P0A6S7); Glycerol-3-phosphate acyltransferase (plsB, P0A7A7); 1-acyl-sn-glycerol-3-phosphate acyltransferase (plsC, P26647); Phosphatidate cytidylyltransferase (cdsA, P0ABG1); CDP-diacylglycerol--serine O-phosphatidyltransferase (pssA, P23830); Phosphatidylserine decarboxylase proenzyme (psd, P0A8K1); CDP-diacylglycerol--glycerol-3-phosphate 3-phosphatidyltransferase (pgsA, P0ABF8); Phosphatidylglycerophosphatase B (pgpB, P0A924); Phosphatidylglycerophosphatase A (pgpA, P18200); Cardiolipin synthase C (clsC, P75919)

Metabolites
CDP-DG(12:0/14:0); Cytidine monophosphate; Cytidine triphosphate; DG(12:0/14:0/0:0); Dihydroxyacetone phosphate; Ethanolamine; Glycerol 3-phosphate; L-Serine; Lauroyl-CoA; LysoPA(12:0/0:0); NADP; NADPH; PE(12:0/14:0); PG(12:0/14:0); PGP(12:0/14:0); PS(12:0/14:0)

References
PMID 26443744

Pathway: Phospholipid Biosynthesis CL(12:0/14:0/20:0/24:1(11Z)) (PW757805)